A KEGG organism pathway
Organism: Arthrobacter sp. ZXY-2 (Prokaryotes > Bacteria > Actinomycetota > Arthrobacter)
Projected from a reference pathway through KEGG orthologs, so not all of it need apply to this organism.

Interactions and regulation (reference wiring, genes placed by orthology)
- Orthophosphate is linked to ARZXY2_2925 [phoR] (relation type not given).
- Orthophosphate is linked to senX3 (relation type not given).
- senX3 activates regX3 by phosphorylation.
- regX3 induces expression of pstS and senX3.
- Potassium cation activates kdpD.
- kdpD activates kdpE by phosphorylation.
- CO is linked to ARZXY2_2054 [devS]/ARZXY2_2061 [devS] (relation type not given).
- ARZXY2_2054 [devS]/ARZXY2_2061 [devS] activates ARZXY2_2055 [devR] by phosphorylation.
- Nitric oxide is linked to ARZXY2_2054 [devS]/ARZXY2_2061 [devS] (relation type not given).
- mtrB activates mtrA by phosphorylation.
- mtrA induces expression of dnaA.

Genes
- ARZXY2_2925: histidine kinase [K07636; EC 2.7.13.3]
- phoD (ARZXY2_138): alkaline phosphatase [K01113; EC 3.1.3.1]
- senX3 (ARZXY2_3135): histidine kinase [K07768; EC 2.7.13.3]
- regX3 (ARZXY2_3134): XRE family transcriptional regulator [K07776]
- pstS (ARZXY2_3708): phosphate ABC transporter substrate-binding protein [K02040]
- ARZXY2_263: trypsin [K04771; EC 3.4.21.107]
- fliC (ARZXY2_3066): Flagellin [K02406]
- ARZXY2_3032: hypothetical protein [K02405]
- ARZXY2_3045: hypothetical protein [K02556]
- kdpD (ARZXY2_3731): Sensor protein KdpD [K07646; EC 2.7.13.3]
- kdpE (ARZXY2_3732): Transcriptional regulatory protein KdpE [K07667]
- tctA (ARZXY2_3291): tripartite tricarboxylate transporter TctA [K07793]
- tctB (ARZXY2_3290): membrane protein [K07794]
- tctC (ARZXY2_3289): C4-dicarboxylate ABC transporter substrate-binding protein [K07795]
- ARZXY2_1879: cytochrome oxidase assembly protein [K02259; EC 1.17.99.9]
- sacB (ARZXY2_2636): levansucrase [K00692; EC 2.4.1.10]
- pepD (ARZXY2_4627): Putative serine protease HhoB [K08372; EC 3.4.21.-]
- pepD (ARZXY2_960): Putative serine protease HhoB [K08372; EC 3.4.21.-]
- mtrB (ARZXY2_991): histidine kinase [K07654; EC 2.7.13.3]
- mtrA (ARZXY2_990): XRE family transcriptional regulator [K07670]
- dnaA (ARZXY2_3898): chromosomal replication initiation protein [K02313]
- mntC (ARZXY2_464): metal ABC transporter substrate-binding protein [K11601]
- mntA (ARZXY2_465): ABC transporter [K11603; EC 7.2.2.5]
- mntB (ARZXY2_466): membrane protein [K11602]
- ARZXY2_1100: hypothetical protein [K14205; EC 2.3.2.3]
- ARZXY2_777: hypothetical protein [K07260; EC 3.4.17.14]
- ARZXY2_64: hypothetical protein [K07260; EC 3.4.17.14]
- ARZXY2_3559: hypothetical protein [K01644; EC 4.1.3.34]
- ARZXY2_2446: citrate lyase subunit beta [K01644; EC 4.1.3.34]
- citE (ARZXY2_673): aldolase [K01644; EC 4.1.3.34]
- maeA (ARZXY2_323): malate dehydrogenase [K00027; EC 1.1.1.38]
- maeA (ARZXY2_4257): malate dehydrogenase [K00027; EC 1.1.1.38]
- csrA (ARZXY2_3034): carbon storage regulator CsrA [K03563]
- ARZXY2_2054: hypothetical protein [K07682; EC 2.7.13.3]
- ARZXY2_2061: hypothetical protein [K07682; EC 2.7.13.3]
- ARZXY2_2055: LuxR family transcriptional regulator [K07695]
- ARZXY2_772: hypothetical protein [K02651]
- ARZXY2_769: hypothetical protein [K02279]
- ARZXY2_821: hypothetical protein [K02279]
- cpaE (ARZXY2_768): pilus biosynthesis protein CpaE [K02282]
- cpaF (ARZXY2_767): CpaF pilus assembly protein, ATPase CpaF [K02283; EC 7.4.2.8]
- cpaF (ARZXY2_377): Putative conjugal transfer protein [K02283; EC 7.4.2.8]
- cpaF (ARZXY2_1025): Flp pilus assembly protein, ATPase CpaF [K02283; EC 7.4.2.8]
- ARZXY2_766: hypothetical protein [K12510]
- ARZXY2_378: hypothetical protein [K12510]
- ARZXY2_1026: hypothetical protein [K12510]
- tadC (ARZXY2_765): secretion system protein [K12511]
- ARZXY2_1027: hypothetical protein [K12511]
- glnB (ARZXY2_1452): nitrogen regulatory protein P-II 1 [K04751]
- glnA (ARZXY2_2246): glutamine synthetase [K01915; EC 6.3.1.2]
- glnA (ARZXY2_2252): glutamine synthetase [K01915; EC 6.3.1.2]
- glnA (ARZXY2_1497): glutamine synthetase [K01915; EC 6.3.1.2]
- glnA (ARZXY2_3441): Glutamine synthetase [K01915; EC 6.3.1.2]
- glnA (ARZXY2_4679): glutamine synthetase [K01915; EC 6.3.1.2]
- atoB (ARZXY2_716): acetyl-CoA acetyltransferase [K00626; EC 2.3.1.9]
- atoB (ARZXY2_1868): Putative acetyl-CoA C-acetyltransferase VraB [K00626; EC 2.3.1.9]
- atoB (ARZXY2_2736): acetyl-CoA acetyltransferase [K00626; EC 2.3.1.9]
- atoB (ARZXY2_1839): acetyl-CoA acetyltransferase [K00626; EC 2.3.1.9]
- atoB (ARZXY2_3469): acetyl-CoA acetyltransferase [K00626; EC 2.3.1.9]
- dctA (ARZXY2_2320): C4-dicarboxylate ABC transporter [K11103]
- fnr (ARZXY2_357): CrpFnr family transcriptional regulator [K10914]
- glsA (ARZXY2_4758): glutaminase [K01425; EC 3.5.1.2]
- cydA (ARZXY2_2224): cytochrome BD ubiquinol oxidase subunit I [K00425; EC 7.1.1.7]
- cydB (ARZXY2_2223): cytochrome C oxidase assembly protein [K00426; EC 7.1.1.7]
- ARZXY2_496: protein tyrosine phosphatase [K25307; EC 3.1.3.48]
- ARZXY2_102: hypothetical protein [K25307; EC 3.1.3.48]
- wecB (ARZXY2_552): UDP-N-acetylglucosamine 2-epimerase [K01791; EC 5.1.3.14]
- wecC (ARZXY2_545): UDP-N-acetyl-D-mannosaminuronic acid dehydrogenase [K02472; EC 1.1.1.336]

This pathway is Two-component system - Arthrobacter sp. ZXY-2.
KEGG pathway arx02020
Class: Environmental Information Processing > Signal transduction
